One subsystem of SRR9205541.asm1 (Gibbons-Lab/2021_microbiome_course_data), a genome-scale metabolic model of an organism or community that the file does not name: 23 reactions and 7 genes.
The model file names no subsystems; reactions are grouped by the subsystem or pathway that their identifiers have in BiGG, VMH, KEGG or MetaCyc, so a group may be only a fragment of its pathway.

- 1,4-alpha-D-glucan [extracellular space] => 1,4-alpha-D-glucan [periplasm]. 1,4-alpha-D-glucan transport via diffusion (extracellular to periplasm) irreversible (EC 2.4.1.161), no gene assigned.
- Ampicillin [extracellular space] <=> Ampicillin [periplasm]. Ampicilin transport  extracellular, no gene assigned.
- L-Carnosine [extracellular space] <=> L-Carnosine [periplasm]. L Carnosine transport via diffusion  extracellular to periplasm, no gene assigned.
- Chloramphenicol [periplasm] + H+ [periplasm] => Chloramphenicol [extracellular space] + H+ [cytosol]. Chloramphenicol transport via TolC system, encoded by k141_44_28 or (k141_13_47 and k141_33_71) or (k141_13_45 and k141_33_71 and k141_65_120).
- Deoxyadenosine [extracellular space] <=> Deoxyadenosine [periplasm]. Deoxyadenosine transport via diffusion (extracellular to periplasm), no gene assigned.
- Deoxycytidine [extracellular space] <=> Deoxycytidine [periplasm]. Deoxycytidine transport via diffusion (extracellular to periplasm), no gene assigned.
- Doxorubicin [periplasm] + H+ [periplasm] => Doxorubicin [extracellular space] + H+ [cytosol]. Doxorubicin transport via TolC system, encoded by k141_13_47 and k141_33_71.
- Deoxyuridine [extracellular space] <=> Deoxyuridine [periplasm]. Deoxyuridine transport via diffusion (extracellular to periplasm), no gene assigned.
- Fe(III)dicitrate [extracellular space] + H+ [periplasm] => Fe(III)dicitrate [periplasm] + H+ [cytosol]. Ferric-dicitrate transport via ton system (extracellular), encoded by k141_50_126.
- Fe-enterobactin [extracellular space] + H+ [periplasm] => Fe-enterobactin [periplasm] + H+ [cytosol]. Fe-enterobactin transport via ton system (extracellular), encoded by k141_50_126.
- Fusidic acid [periplasm] + H+ [periplasm] => Fusidic acid [extracellular space] + H+ [cytosol]. Fusidic acid transport via TolC system, encoded by k141_13_47 and k141_33_71.
- Inosine [extracellular space] <=> Inosine [periplasm]. Inosine transport via diffusion (extracellular to periplasm), no gene assigned.
- M-Xylene [extracellular space] <=> M-Xylene [periplasm]. M xylene  outer membrane porin transport, no gene assigned.
- H+ [periplasm] + Protoheme [extracellular space] => H+ [cytosol] + Protoheme [periplasm]. Heme ton dependend transport system  extracellular to periplasm, encoded by k141_60_319.
- Pentanoate [extracellular space] <=> Pentanoate [periplasm]. Pentanoate transport via diffusion (extracellular to periplasm), no gene assigned.
- P-methyltoluene [extracellular space] <=> P-methyltoluene [periplasm]. P xylene  outer membrane porin transport, no gene assigned.
- 3 Hydroxypentanoic acid [periplasm] <=> 3 Hydroxypentanoic acid [extracellular space]. R 3 Hydroxy acid transport diffusion C50  extracellular to periplasm, no gene assigned.
- H+ [periplasm] + Salmochelin-S4-Fe-III [extracellular space] => H+ [cytosol] + Salmochelin-S4-Fe-III [periplasm]. Salmochelin S4 Fe III transport via ton system extracellular, encoded by k141_60_319.
- 2 4 6 Trinitrotoluene [extracellular space] => 2 4 6 Trinitrotoluene [periplasm]. Trinitrotoluene transport via diffusion  extracellular to periplasm  irreversible, no gene assigned.
- Toluene [extracellular space] <=> Toluene [periplasm]. Toluene  outer membrane porin transport, no gene assigned.
- H+ [periplasm] + Tetracycline [periplasm] => H+ [cytosol] + Tetracycline [extracellular space]. Tetracycline transport via TolC system, encoded by k141_44_28 or (k141_13_47 and k141_33_71) or (k141_13_45 and k141_33_71 and k141_65_120).
- Novobiocin [extracellular space] <=> Novobiocin [periplasm]. Novobiocin transport via diffusion (extracellular to periplasm), spontaneous (no gene).
- H+ [periplasm] + Novobiocin [periplasm] => H+ [cytosol] + Novobiocin [extracellular space]. Novobiocin transport via TolC system, encoded by k141_13_47 and k141_33_71.

Genes: k141_44_28, k141_13_47, k141_33_71, k141_13_45, k141_65_120, k141_50_126, k141_60_319

Subsystem: Transport, Outer Membrane